One subsystem of Prokaryote_Universal (emmamglass/reconstructor), a genome-scale metabolic model of an organism or community that the file does not name: 3 reactions.
The model file names no subsystems; reactions are grouped by the subsystem or pathway that their identifiers have in BiGG, VMH, KEGG or MetaCyc, so a group may be only a fragment of its pathway.

1. RXN-7575, EC 2.3.1.-
   2 H+ + 2 Malonyl-CoA + 4-Coumaroyl-CoA <=> 3 CoA + 2 CO2 + Bis-noryangonin  (cytosol)

2. RXN-7577, EC 2.3.1.-
   H2O + 2 H+ + 3 Malonyl-CoA + 4-Coumaroyl-CoA <=> 4 CoA + 3 CO2 + 4-coumaroyltriacetate  (cytosol)

3. RXN-7578
   H+ + 4-coumaroyltriacetate <=> H2O + p-Coumaroyltriacetic acid lactone  (cytosol)

Subsystem: resveratrol biosynthesis